methylsalicylate degradation in Ectocarpus
Subsystem of 16bestgem Ectocarpus sp7, a genome-scale metabolic model of Ectocarpus. It holds 4 reactions and 8 genes.

reaction | equation | compartment | EC | gene rule | PMID
4-methylsalicylate hydroxylase | 4-methylsalicylate + dioxygen + NADH + 2 H+ -> 4-methylcatechol + CO2 + H2O + NAD+ | cytosol | - | (Ec_00_001320_1) or (Ec_06_003030_1 and Ec_06_003030_2) or (Ec_01_010880_1) or (Ec_06_003030_2) or (Ec_06_003030_1) or (Ec_04_005130_1) | -
5-methylsalicylate hydroxylase | 5-methylsalicylate + dioxygen + NADH + 2 H+ -> 4-methylcatechol + CO2 + H2O + NAD+ | cytosol | - | (Ec_06_003030_1 and Ec_06_003030_2) or (Ec_00_001320_1) or (Ec_01_010880_1) or (Ec_06_003030_1) or (Ec_06_003030_2) or (Ec_04_005130_1) | -
acibenzolar-S-methyl esterase | acibenzolar-S-methyl + H2O -> acibenzolar + methanol | cytosol | - | (Ec_08_003360_2 and Ec_08_003360_1) or (Ec_12_006850_1) | -
RXNQT-4366 | methylsalicylate + H2O -> H+ + salicylate + methanol | cytosol | - | (Ec_08_003360_2 and Ec_08_003360_1) or (Ec_12_006850_1) | -